AGORA2 Bacillus cereus VD048: Fructose and mannose metabolism
Organism: Bacillus cereus VD048
15 reactions and 28 genes.

1. ATP:erythritol 4-phosphotransferase (ETLPT)
   ATP + Erythritol <=> ADP + D-Erythritol 4-phosphate  (cytosol)
   Genes: IIG_RS18755 or WP_002011107.1

2. D-Fructose 1-Phosphate D-Glyceraldehyde-3-Phosphate-Lyase (FBA2), EC 4.1.2.13
   D-Fructose 1-phosphate <=> Dihydroxyacetone phosphate + D-Glyceraldehyde  (cytosol)
   Genes: IIG_RS21555

3. Triokinase (TRIOK), EC 2.7.1.28
   ATP + D-Glyceraldehyde => ADP + Glyceraldehyde 3-phosphate + H+  (cytosol)
   Genes: IIG_RS28765 or IIG_RS20125 or IIG_RS17120 or IIG_RS13205 or WP_002009863.1

4. Fructose-2, 6-Bisphosphate 2-Phosphatase (FBP26), EC 3.1.3.46
   beta-D-fructofuranose 2,6-bisphosphate(4-) + H2O => D-Fructose 6-phosphate + phosphate  (cytosol)
   Genes: IIG_RS03910

5. ADP:D-fructose-6-phosphate 1-phosphotransferase (ADP1P)
   ADP + D-Fructose 6-phosphate <=> AMP + D-Fructose 1,6-bisphosphate + H+  (cytosol)
   Genes: IIG_RS27930 or WP_002167101.1

6. ITP:D-fructose-6-phosphate 1-phosphotransferase (ITPF6PT)
   D-Fructose 6-phosphate + ITP(3-) <=> D-Fructose 1,6-bisphosphate + H+ + IDP(3-)  (cytosol)
   Genes: IIG_RS29860 or WP_002009621.1 or IIG_RS29865

7. Mannose-6-Phosphate Isomerase (MAN6PI), EC 5.3.1.8
   D-Mannose 6-phosphate <=> D-Fructose 6-phosphate  (cytosol)
   Genes: IIG_RS09785

8. UTP:D-Fructose-6-Phosphate 1-Phosphotransferase (r0191)
   D-Fructose 6-phosphate + UTP => D-Fructose 1,6-bisphosphate + H+ + UDP  (cytosol)
   Genes: IIG_RS29865 or WP_002009621.1 or IIG_RS29860

9. Fucokinase (FK), EC 2.7.1.52
   ATP + L-fucose => ADP + L-Fucose 1-phosphate + H+  (cytosol)
   Genes: IIG_RS15085 or WP_002165231.1 or IIG_RS06105 or WP_002012183.1

10. mannose-1-phosphate guanylyltransferase (MAN1PT), EC 2.7.7.13
   GTP + H+ + D-Mannose 1-phosphate => GDP-alpha-D-mannose(2-) + Diphosphate  (cytosol)
   Genes: IIG_RS03095 or IIG_RS03095

11. Phosphomannomutase (PMANM), EC 5.4.2.8
   D-Mannose 1-phosphate <=> D-Mannose 6-phosphate  (cytosol)
   Genes: IIG_RS03095

12. salicylaldehyde:NAD+ oxidoreductase (SCALDOR)
   H2O + NAD+ + Salicylaldehyde <=> 2 H+ + NADH + Salicylic acid, o-Hydroxybenzoic acid  (cytosol)
   Genes: IIG_RS12550 or IIG_RS05670 or WP_002014577.1 or WP_002109897.1

13. xylose isomerase (XYLI2), EC 5.3.1.5
   D-glucose <=> D-Fructose  (cytosol)
   Genes: WP_002015845.1 or IIG_RS23575

14. Hexokinase (D-Fructose:ATP) (HEX7), EC 2.7.1.1, 2.7.1.4
   ATP + D-Fructose => ADP + D-Fructose 6-phosphate + H+  (cytosol)
   Genes: WP_002166348.1 or IIG_RS20185

15. UTP:D-Tagatose 6-phosphate 1-phosphotransferase (r0612)
   D-Tagatose 6-phosphate + UTP <=> H+ + D-Tagatose 1,6-biphosphate + UDP  (cytosol)
   Genes: IIG_RS29865 or IIG_RS29860 or WP_002009621.1